One subsystem of SRR9222231.asm1 (Gibbons-Lab/2021_microbiome_course_data), a genome-scale metabolic model of an organism or community that the file does not name: 22 reactions and 10 genes.
The model file names no subsystems; reactions are grouped by the subsystem or pathway that their identifiers have in BiGG, VMH, KEGG or MetaCyc, so a group may be only a fragment of its pathway.

reaction | equation | compartment | EC | gene rule | PMID
3-hydroxyisobutyryl-CoA hydrolase | (S)-3-Hydroxyisobutyryl-CoA + H2O -> 3-Hydroxy-2-methylpropanoate + CoA + H+ | cytosol | 3.1.2.4 | - | -
3-hydroxyisobutyrate dehydrogenase | 3-Hydroxy-2-methylpropanoate + NAD+ -> H+ + (S)-Methylmalonate semialdehyde + NADH | cytosol | 1.1.1.35 | k79_112_69 | -
L 3 aminoisobutyrate transaminase | L-Alanine + (S)-Methylmalonate semialdehyde <-> L-3-Amino-isobutanoate + Pyruvate | cytosol | - | - | -
Valine-pyruvate aminotransferase | 3-Methyl-2-oxobutanoate + L-Alanine <-> Pyruvate + L-Valine | cytosol | 2.6.1.66 | k79_117_32 | -
2-aceto-2-hydroxybutanoate synthase | 2-Oxobutanoate + H+ + Pyruvate -> (S)-2-Aceto-2-hydroxybutanoate + CO2 | cytosol | 2.2.1.6 | - | -
Ketol-acid reductoisomerase (2-Acetolactate) | (S)-2-Aceto-2-hydroxybutanoate + H+ + NADPH <-> (R)-2,3-Dihydroxy-3-methylpentanoate + NADP+ | cytosol | 1.1.1.86 | - | -
Dihydroxy-acid dehydratase (2,3-dihydroxy-3-methylpentanoate) | (R)-2,3-Dihydroxy-3-methylpentanoate -> (S)-3-Methyl-2-oxopentanoate + H2O | cytosol | 4.2.1.9 | - | -
Isoleucine transaminase | 2-Oxoglutarate + L-Isoleucine <-> (S)-3-Methyl-2-oxopentanoate + L-Glutamate | cytosol | 2.6.1.42 | k79_59_54 | -
Leucine transaminase | 2-Oxoglutarate + L-Leucine <-> 4-Methyl-2-oxopentanoate + L-Glutamate | cytosol | 2.6.1.42, 2.6.1.6, 2.6.1.67 | k79_59_54 | -
Valine transaminase | 2-Oxoglutarate + L-Valine <-> 3-Methyl-2-oxobutanoate + L-Glutamate | cytosol | 2.6.1.42, 2.6.1.6 | k79_59_54 | -
2-isopropylmalate synthase | 3-Methyl-2-oxobutanoate + Acetyl-CoA + H2O -> 3-Carboxy-3-hydroxy-4-methylpentanoate + CoA + H+ | cytosol | 2.3.3.13 | k79_117_14 | -
2-isopropylmalate hydratase | 2-Isopropylmaleate + H2O <-> 3-Carboxy-3-hydroxy-4-methylpentanoate | cytosol | 4.2.1.33 | k79_117_13 | -
Acetolactate synthase | H+ + 2 Pyruvate -> (S)-2-Acetolactate + CO2 | cytosol | 2.2.1.6 | - | -
Ketol-acid reductoisomerase (2,3-dihydroxy-3-methylbutanoate) | (R)-2,3-Dihydroxy-3-methylbutanoate + NADP+ <-> (S)-2-Acetolactate + H+ + NADPH | cytosol | 1.1.1.383, 1.1.1.86 | - | -
Acyl CoA dehydrogenase  isobutyryl CoA | 2 Isobutyryl-CoA + O2 -> 2 2-Methylprop-2-enoyl-CoA + 2 H2O | cytosol | 1.3.99.2 | - | -
IBHH | 2 methylbutyraldehyde + NADH <-> H+ + Isobutanol + NAD+ | cytosol | - | k79_31_35 or k79_65_217 | -
3-isopropylmalate dehydrogenase | 3-Carboxy-2-hydroxy-4-methylpentanoate + NAD+ -> 3-Carboxy-4-methyl-2-oxopentanoate + H+ + NADH | cytosol | 1.1.1.85 | k79_117_12 | -
2-Oxo-4-methyl-3-carboxypentanoate decarboxylation | 3-Carboxy-4-methyl-2-oxopentanoate + H+ -> 4-Methyl-2-oxopentanoate + CO2 | cytosol | 1.1.1.85 | k79_117_12 or k79_59_54 (can also be spontaneous) | -
3-isopropylmalate dehydratase | 3-Carboxy-2-hydroxy-4-methylpentanoate <-> 2-Isopropylmaleate + H2O | cytosol | 4.2.1.33 | k79_117_13 | -
Methylmalonate semialdehyde dehydrogenase | 2-Methyl-3-oxopropanoate + CoA + NAD+ -> CO2 + NADH + Propanoyl-CoA | cytosol | 1.2.1.27 | - | -
L-threonine deaminase | L-Threonine -> 2-Oxobutanoate + Ammonium | cytosol | 4.3.1.19 | k79_102_15 or k79_119_41 | -
Dihydroxy-acid dehydratase (2,3-dihydroxy-3-methylbutanoate) | (R)-2,3-Dihydroxy-3-methylbutanoate -> 3-Methyl-2-oxobutanoate + H2O | cytosol | 4.2.1.9 | - | -

Subsystem: Valine, leucine, and isoleucine metabolism